One subsystem of iJO1366 (dn8-bit/Muacc), a genome-scale metabolic model of Escherichia coli str. K-12 substr. MG1655: 140 reactions and 78 genes.

1. GTP amine hydrolysis (spontaneous)
   H+ + H2O + GTP → Ammonium + XTP  (cytoplasm)
   Genes: none (spontaneous)

2. nucleoside-triphosphatase (XTP), EC 3.6.1.15
   H2O + XTP → XDP + H+ + Phosphate  (cytoplasm)
   Genes: yjjX [b4394]

3. Nucleoside triphosphate pyrophosphorylase (xtp), EC 3.6.1.19
   H2O + XTP → Diphosphate + H+ + Xanthosine 5'-phosphate  (cytoplasm)
   Genes: rdgB [b2954]

4. 5'-nucleotidase (XMP), EC 3.1.3.5
   Xanthosine 5'-phosphate + H2O → Xanthosine + Phosphate  (cytoplasm)
   Genes: umpG [b2744]

5. purine-nucleoside phosphorylase (Xanthosine), EC 2.4.2.1
   Xanthosine + Phosphate ⇌ Xanthine + alpha-D-Ribose 1-phosphate  (cytoplasm)
   Genes: xapA [b2407]

6. purine-nucleoside phosphorylase (Inosine), EC 2.4.2.1
   Inosine + Phosphate ⇌ Hypoxanthine + alpha-D-Ribose 1-phosphate  (cytoplasm)
   Genes: xapA [b2407] or deoD [b4384]

7. purine-nucleoside phosphorylase (Deoxyinosine), EC 2.4.2.1
   Deoxyinosine + Phosphate ⇌ Hypoxanthine + 2-Deoxy-D-ribose 1-phosphate  (cytoplasm)
   Genes: xapA [b2407] or deoD [b4384]

8. purine-nucleoside phosphorylase (Deoxyguanosine), EC 2.4.2.1
   Deoxyguanosine + Phosphate ⇌ Guanine + 2-Deoxy-D-ribose 1-phosphate  (cytoplasm)
   Genes: xapA [b2407] or deoD [b4384]

9. purine-nucleoside phosphorylase (Deoxyadenosine), EC 2.4.2.1
   Deoxyadenosine + Phosphate ⇌ Adenine + 2-Deoxy-D-ribose 1-phosphate  (cytoplasm)
   Genes: deoD [b4384]

10. thymidine phosphorylase, EC 2.4.2.4
   Thymidine + Phosphate ⇌ Thymine + 2-Deoxy-D-ribose 1-phosphate  (cytoplasm)
   Genes: deoA [b4382]

11. deoxyuridine phosphorylase, EC 2.4.2.1, 2.4.2.2, 2.4.2.3
   Deoxyuridine + Phosphate ⇌ Uracil + 2-Deoxy-D-ribose 1-phosphate  (cytoplasm)
   Genes: deoA [b4382] or deoD [b4384]

12. pyrimidine oxygenase
   H+ + Uracil + NADH + O2 → NAD+ + Ureidoacrylate peracid  (cytoplasm)
   Genes: rutA [b1012] and rutF [b1007]

13. peroxyureidoacrylate hydrolase, EC 3.5.1.110
   H2O + Ureidoacrylate peracid → H+ + Peroxyaminoacrylate + Carbamate  (cytoplasm)
   Genes: rutB [b1011]

14. carbamate deaminase, EC 3.5.1.110, 4.2.1.104
   2 H+ + Carbamate → Ammonium + CO2  (cytoplasm)
   Genes: none (spontaneous)

15. peroxyaminoacrylate reductase
   NADH + Peroxyaminoacrylate → NAD+ + 3-Aminoacrylate + H2O  (cytoplasm)
   Genes: rutC [b1010]

16. 3-aminoacrylate hydrolase, EC 3.5.1.-
   H+ + 3-Aminoacrylate + H2O → Ammonium + Malonate semialdehyde  (cytoplasm)
   Genes: rutD [b1009]

17. malonic semialdehyde reductase, EC 1.1.1.-, 1.1.1.298
   H+ + NADPH + Malonate semialdehyde → NADP+ + 3-Hydroxypropanoate  (cytoplasm)
   Genes: rutE [b1008] or ydfG [b1539]

18. pyrimidine-nucleoside phosphorylase (uracil), EC 2.4.2.2
   Phosphate + Uridine ⇌ Uracil + alpha-D-Ribose 1-phosphate  (cytoplasm)
   Genes: udp [b3831]

19. purine-nucleoside phosphorylase (Guanosine), EC 2.4.2.1
   Guanosine + Phosphate ⇌ alpha-D-Ribose 1-phosphate + Guanine  (cytoplasm)
   Genes: xapA [b2407] or deoD [b4384]

20. guanine phosphoribosyltransferase, EC 2.4.2.8
   Guanine + 5-Phospho-alpha-D-ribose 1-diphosphate → Diphosphate + GMP  (cytoplasm)
   Genes: gpt [b0238] or hpt [b0125]

21. 5'-nucleotidase (GMP), EC 3.1.3.5
   GMP + H2O → Guanosine + Phosphate  (cytoplasm)
   Genes: umpG [b2744]

22. guanosine kinase, EC 2.7.1.73
   ATP + Guanosine → H+ + GMP + ADP  (cytoplasm)
   Genes: gsk [b0477]

23. guanylate kinase (GMP:ATP), EC 2.7.4.8
   ATP + GMP ⇌ GDP + ADP  (cytoplasm)
   Genes: gmk [b3648]

24. guanine deaminase, EC 3.5.4.3
   H+ + H2O + Guanine → Xanthine + Ammonium  (cytoplasm)
   Genes: guaD [b2883]

25. xanthine phosphoribosyltransferase, EC 2.4.2.22
   Xanthine + 5-Phospho-alpha-D-ribose 1-diphosphate → Diphosphate + Xanthosine 5'-phosphate  (cytoplasm)
   Genes: gpt [b0238]

26. xanthine dehydrogenase, EC 1.1.1.204
   Xanthine + NAD+ + H2O → H+ + Urate + NADH  (cytoplasm)
   Genes: (xdhA [b2866] and xdhB [b2867]) and xdhC [b2868]

27. purine-nucleoside phosphorylase (Adenosine), EC 2.4.2.1
   Phosphate + Adenosine ⇌ Adenine + alpha-D-Ribose 1-phosphate  (cytoplasm)
   Genes: deoD [b4384]

28. adenine phosphoribosyltransferase, EC 2.4.2.7
   Adenine + 5-Phospho-alpha-D-ribose 1-diphosphate → AMP + Diphosphate  (cytoplasm)
   Genes: apt [b0469]

29. adenine deaminase, EC 3.5.4.2
   H+ + Adenine + H2O → Ammonium + Hypoxanthine  (cytoplasm)
   Genes: adeD [b3665]

30. hypoxanthine phosphoribosyltransferase (Hypoxanthine), EC 2.4.2.8
   Hypoxanthine + 5-Phospho-alpha-D-ribose 1-diphosphate → Diphosphate + IMP  (cytoplasm)
   Genes: gpt [b0238] or hpt [b0125]

31. 5'-nucleotidase (IMP), EC 3.1.3.5
   H2O + IMP → Inosine + Phosphate  (cytoplasm)
   Genes: umpG [b2744]

32. insosine kinase, EC 2.7.1.73
   ATP + Inosine → H+ + IMP + ADP  (cytoplasm)
   Genes: gsk [b0477]

33. Inosine hydrolase, EC 3.2.2.8
   Inosine + H2O → Hypoxanthine + D-Ribose  (cytoplasm)
   Genes: rihC [b0030]

34. hypoxanthine dehydrogenase, EC 1.17.1.4
   NAD+ + Hypoxanthine + H2O → H+ + Xanthine + NADH  (cytoplasm)
   Genes: (xdhA [b2866] and xdhB [b2867]) and xdhC [b2868]

35. uracil phosphoribosyltransferase, EC 2.4.2.9
   Uracil + 5-Phospho-alpha-D-ribose 1-diphosphate → Diphosphate + UMP  (cytoplasm)
   Genes: upp [b2498]

36. 5'-nucleotidase (UMP), EC 3.1.3.5
   H2O + UMP → Phosphate + Uridine  (cytoplasm)
   Genes: umpG [b2744] or yjjG [b4374]

37. uridine kinase (GTP:Uridine), EC 2.7.1.48
   GTP + Uridine → GDP + H+ + UMP  (cytoplasm)
   Genes: udk [b2066]

38. UMP kinase, EC 2.7.4.14
   ATP + UMP ⇌ ADP + UDP  (cytoplasm)
   Genes: cmk [b0910] or pyrH [b0171]

39. dihydrouracil dehydrogenase (NAD), EC 1.3.1.1
   5,6-dihydrouracil + NAD+ ⇌ H+ + Uracil + NADH  (cytoplasm)
   Genes: preA [b2147] and preT [b2146]

40. Xanthosine hydrolase, EC 3.2.2.8
   Xanthosine + H2O → Xanthine + D-Ribose  (cytoplasm)
   Genes: rihC [b0030]

41. 5'-nucleotidase (dTMP), EC 3.1.3.5
   dTMP + H2O → Thymidine + Phosphate  (periplasm)
   Genes: ushA [b0480] or aphA [b4055]

42. adenylate kinase, EC 2.7.4.3
   AMP + ATP ⇌ 2 ADP  (cytoplasm)
   Genes: adk [b0474]

43. adentylate kinase (GTP), EC 2.7.4.10, 2.7.4.4
   AMP + GTP ⇌ GDP + ADP  (cytoplasm)
   Genes: adk [b0474]

44. 5'-nucleotidase (GMP), EC 3.1.3.5
   GMP + H2O → Phosphate + Guanosine  (periplasm)
   Genes: ushA [b0480] or aphA [b4055]

45. ribonucleoside-triphosphate reductase (GTP) (flavodoxin)
   2 H+ + 2 Flavodoxin reduced + GTP → dGTP + H2O + 2 flavodoxin semi oxidized  (cytoplasm)
   Genes: (((((fldA [b0684] and fpr [b3924]) and nrdD [b4238]) and nrdG [b4237]) or (((fldB [b2895] and fpr [b3924]) and nrdD [b4238]) and nrdG [b4237])) or (fldA [b0684] and nrdD [b4238])) or (fldB [b2895] and nrdD [b4238])

46. Nucleoside triphosphate pyrophosphorylase (dgtp), EC 3.6.1.-, 3.6.1.19, 3.6.1.9
   dGTP + H2O → dGMP + Diphosphate + H+  (cytoplasm)
   Genes: mutT [b0099] or mazG [b2781]

47. 5'-nucleotidase (dGMP), EC 3.1.3.5
   dGMP + H2O → Deoxyguanosine + Phosphate  (cytoplasm)
   Genes: yfbR [b2291] or umpG [b2744]

48. deoxyguanylate kinase (dGMP:ATP), EC 2.7.4.8
   dGMP + ATP ⇌ dGDP + ADP  (cytoplasm)
   Genes: gmk [b3648]

49. nucleoside-diphosphate kinase (ATP:dGDP), EC 2.7.4.6
   ATP + dGDP ⇌ dGTP + ADP  (cytoplasm)
   Genes: adk [b0474] or ndk [b2518]

50. Nucleoside triphosphate tripolyhydrolase, EC 3.1.5.1
   dGTP + H2O → Deoxyguanosine + Inorganic triphosphate  (cytoplasm)
   Genes: dgt [b0160]

51. nicotinate-nucleotide adenylyltransferase, EC 2.7.7.18
   H+ + Nicotinate D-ribonucleotide + ATP ⇌ Diphosphate + Deamino-NAD+  (cytoplasm)
   Genes: nadD [b0639]

52. 2',3'-cyclic-nucleotide phosphodiesterase (UMP) (periplasm), EC 3.1.4.16
   2',3'-Cyclic UMP + H2O → 3'-UMP + H+  (periplasm)
   Genes: cpdB [b4213]

53. 3'-nucleotidase (UMP) (periplasm), EC 3.1.3.6
   H2O + 3'-UMP → Phosphate + Uridine  (periplasm)
   Genes: cpdB [b4213]

54. AMP nucleosidase, EC 3.2.2.4
   AMP + H2O → alpha-D-Ribose 5-phosphate + Adenine  (cytoplasm)
   Genes: amn [b1982]

55. 5'-nucleotidase (dUMP), EC 3.1.3.5
   dUMP + H2O → Phosphate + Deoxyuridine  (periplasm)
   Genes: ushA [b0480] or aphA [b4055]

56. 5'-nucleotidase (dAMP), EC 3.1.3.5
   dAMP + H2O → Deoxyadenosine + Phosphate  (periplasm)
   Genes: ushA [b0480] or aphA [b4055]

57. Nucleoside triphosphate pyrophosphorylase (gtp), EC 3.6.1.-, 3.6.1.8, 3.6.1.9
   H2O + GTP → Diphosphate + H+ + GMP  (cytoplasm)
   Genes: mutT [b0099] or mazG [b2781]

58. guanylate cyclase, EC 4.6.1.2
   GTP → Diphosphate + 3',5'-Cyclic GMP  (cytoplasm)

59. 3',5'-cyclic-nucleotide phosphodiesterase, EC 3.1.4.17
   H2O + 3',5'-Cyclic GMP → H+ + GMP  (cytoplasm)
   Genes: dosP [b1489]

60. nucleoside-triphosphatase (ATP), EC 3.6.1.15
   ATP + H2O → H+ + Phosphate + ADP  (cytoplasm)
   Genes: hscC [b0650] or rsgA [b4161]

61. nucleoside-triphosphatase (GTP), EC 3.6.1.15
   H2O + GTP → GDP + H+ + Phosphate  (cytoplasm)
   Genes: rsgA [b4161]

62. Nucleoside triphosphate pyrophosphorylase (atp), EC 3.6.1.8, 3.6.1.9
   ATP + H2O → AMP + Diphosphate + H+  (cytoplasm)
   Genes: mazG [b2781]

63. 2',3'-cyclic-nucleotide phosphodiesterase (GMP) (periplasm), EC 3.1.4.16
   2',3'-Cyclic GMP + H2O → 3'-GMP + H+  (periplasm)
   Genes: cpdB [b4213]

64. 3'-nucleotidase (GMP) (periplasm), EC 3.1.3.6
   3'-GMP + H2O → Phosphate + Guanosine  (periplasm)
   Genes: cpdB [b4213]

65. 5'-nucleotidase (AMP), EC 3.1.3.5
   AMP + H2O → Phosphate + Adenosine  (cytoplasm)
   Genes: umpG [b2744]

66. Adenosine deaminase, EC 3.5.4.4
   H+ + H2O + Adenosine → Ammonium + Inosine  (cytoplasm)
   Genes: add [b1623]

67. adenosine kinase, EC 2.7.1.20
   ATP + Adenosine → AMP + H+ + ADP  (cytoplasm)
   Genes: adk [b0474]

68. 5'-nucleotidase (CMP), EC 3.1.3.5
   H2O + CMP → Cytidine + Phosphate  (cytoplasm)
   Genes: umpG [b2744]

69. cytidine deaminase, EC 3.5.4.5
   H+ + Cytidine + H2O → Ammonium + Uridine  (cytoplasm)
   Genes: cdd [b2143]

70. cytidine kinase (GTP), EC 2.7.1.213, 2.7.1.48
   Cytidine + GTP → GDP + H+ + CMP  (cytoplasm)
   Genes: udk [b2066]

71. Ap5A hydrolase, EC 3.6.1.61
   P1,P5-Bis(5'-adenosyl) pentaphosphate + H2O → 2 H+ + ATP + ADP  (cytoplasm)
   Genes: apaH [b0049]

72. 5'-nucleotidase (XMP), EC 3.1.3.5
   Xanthosine 5'-phosphate + H2O → Xanthosine + Phosphate  (periplasm)
   Genes: ushA [b0480] or aphA [b4055]

73. ribonucleoside-triphosphate reductase (ATP) (flavodoxin)
   2 H+ + 2 Flavodoxin reduced + ATP → dATP + H2O + 2 flavodoxin semi oxidized  (cytoplasm)
   Genes: (((((fldA [b0684] and fpr [b3924]) and nrdD [b4238]) and nrdG [b4237]) or (((fldB [b2895] and fpr [b3924]) and nrdD [b4238]) and nrdG [b4237])) or (fldA [b0684] and nrdD [b4238])) or (fldB [b2895] and nrdD [b4238])

74. Nucleoside triphosphate pyrophosphorylase (datp), EC 3.6.1.19, 3.6.1.9
   dATP + H2O → Diphosphate + H+ + dAMP  (cytoplasm)
   Genes: mazG [b2781] or nudB [b1865]

75. deoxyadenylate kinase, EC 2.7.4.11
   ATP + dAMP ⇌ dADP + ADP  (cytoplasm)
   Genes: adk [b0474]

76. nucleoside-diphosphate kinase (ATP:dADP), EC 2.7.4.6
   ATP + dADP ⇌ dATP + ADP  (cytoplasm)
   Genes: adk [b0474] or ndk [b2518]

77. dATP amine hydrolysis (spontaneous)
   dATP + H+ + H2O → Ammonium + dITP  (cytoplasm)
   Genes: none (spontaneous)

78. nucleoside-triphosphatase (dITP), EC 3.6.1.15
   H2O + dITP → dIDP + H+ + Phosphate  (cytoplasm)
   Genes: yjjX [b4394]

79. Nucleoside triphosphate pyrophosphorylase (ditp), EC 3.6.1.19
   H2O + dITP → Diphosphate + H+ + dIMP  (cytoplasm)
   Genes: rdgB [b2954]

80. 5'-nucleotidase (dIMP), EC 3.1.3.5
   dIMP + H2O → Deoxyinosine + Phosphate  (cytoplasm)
   Genes: yfbR [b2291] or umpG [b2744]

81. 5'-nucleotidase (dAMP), EC 3.1.3.5
   H2O + dAMP → Deoxyadenosine + Phosphate  (cytoplasm)
   Genes: yfbR [b2291] or umpG [b2744]

82. Deoxyadenosine deaminase, EC 3.5.4.4
   Deoxyadenosine + H+ + H2O → Deoxyinosine + Ammonium  (cytoplasm)
   Genes: add [b1623]

83. 5'-nucleotidase (UMP), EC 3.1.3.5
   UMP + H2O → Phosphate + Uridine  (periplasm)
   Genes: ushA [b0480] or aphA [b4055]

84. Nucleoside triphosphate tripolyhydrolase, EC 3.1.5.1
   H2O + GTP → Inorganic triphosphate + Guanosine  (cytoplasm)
   Genes: dgt [b0160]

85. 5'-nucleotidase (AMP), EC 3.1.3.5
   AMP + H2O → Adenosine + Phosphate  (periplasm)
   Genes: ushA [b0480] or aphA [b4055]

86. 2',3'-cyclic-nucleotide phosphodiesterase (CMP) (periplasm), EC 3.1.4.16
   H2O + 2',3'-Cyclic CMP → 3'-cmp + H+  (periplasm)
   Genes: cpdB [b4213]

87. 3'-nucleotidase (CMP) (periplasm), EC 3.1.3.6
   3'-cmp + H2O → Cytidine + Phosphate  (periplasm)
   Genes: cpdB [b4213]

88. Ap4A synthetase, EC 2.7.7
   H+ + 2 ATP → P1,P4-Bis(5'-adenosyl) tetraphosphate + Diphosphate  (cytoplasm)
   Genes: lysU [b4129]

89. Ap4A hydrolase, EC 3.6.1.41
   P1,P4-Bis(5'-adenosyl) tetraphosphate + H2O → 2 H+ + 2 ADP  (cytoplasm)
   Genes: apaH [b0049]

90. cytidylate kinase (CMP), EC 2.7.4.14
   ATP + CMP ⇌ ADP + CDP  (cytoplasm)
   Genes: cmk [b0910]

91. ribonucleoside-diphosphate reductase (CDP) (glutaredoxin)
   glutaredoxin (reduced) + CDP → dCDP + glutaredoxin (oxidized) + H2O  (cytoplasm)
   Genes: (((grxA [b0849] and (nrdE [b2675] and nrdF [b2676])) or (grxC [b3610] and (nrdE [b2675] and nrdF [b2676]))) or (grxD [b1654] and (nrdE [b2675] and nrdF [b2676]))) or (grxB [b1064] and (nrdE [b2675] and nrdF [b2676]))

92. cytidylate kinase (dCMP), EC 2.7.4.14
   ATP + dCMP ⇌ dCDP + ADP  (cytoplasm)
   Genes: cmk [b0910]

93. nucleoside-diphosphate kinase (ATP:dCDP), EC 2.7.4.6
   dCDP + ATP ⇌ dCTP + ADP  (cytoplasm)
   Genes: adk [b0474] or ndk [b2518]

94. dCTP deaminase, EC 3.5.4.13
   H+ + dCTP + H2O → dUTP + Ammonium  (cytoplasm)
   Genes: dcd [b2065]

95. dUTP diphosphatase, EC 3.6.1.23
   dUTP + H2O → Diphosphate + H+ + dUMP  (cytoplasm)
   Genes: dut [b3640] or nudI [b2251]

96. 5'-nucleotidase (dUMP), EC 3.1.3.5
   dUMP + H2O → Deoxyuridine + Phosphate  (cytoplasm)
   Genes: (yfbR [b2291] or umpG [b2744]) or yjjG [b4374]

97. deoxyuridine kinase (ATP:Deoxyuridine), EC 2.7.1.145, 2.7.1.21
   ATP + Deoxyuridine → H+ + dUMP + ADP  (cytoplasm)
   Genes: tdk [b1238]

98. thymidylate synthase, EC 2.1.1.45
   dUMP + 5,10-Methylenetetrahydrofolate → 7,8-Dihydrofolate + dTMP  (cytoplasm)
   Genes: thyA [b2827]

99. dTMP kinase, EC 2.7.4.9
   ATP + dTMP ⇌ dTDP + ADP  (cytoplasm)
   Genes: tmk [b1098]

100. nucleoside-diphosphate kinase (ATP:dTDP), EC 2.7.4.6
   dTDP + ATP ⇌ dTTP + ADP  (cytoplasm)
   Genes: adk [b0474] or ndk [b2518]

101. Nucleoside triphosphate pyrophosphorylase (dttp), EC 3.6.1.19, 3.6.1.9
   H2O + dTTP → Diphosphate + H+ + dTMP  (cytoplasm)
   Genes: mazG [b2781] or nudI [b2251]

102. 5'-nucleotidase (dTMP), EC 3.1.3.5
   H2O + dTMP → Thymidine + Phosphate  (cytoplasm)
   Genes: (yfbR [b2291] or umpG [b2744]) or yjjG [b4374]

103. thymidine kinase (ATP:thymidine), EC 2.7.1.21
   Thymidine + ATP → H+ + ADP + dTMP  (cytoplasm)
   Genes: tdk [b1238]

104. nucleoside-diphosphate kinase (ATP:dUDP), EC 2.7.4.6
   ATP + dUDP ⇌ dUTP + ADP  (cytoplasm)
   Genes: ndk [b2518] or adk [b0474]

105. Nucleoside triphosphate pyrophosphorylase (dctp), EC 3.6.1.12, 3.6.1.65, 3.6.1.9
   dCTP + H2O → Diphosphate + H+ + dCMP  (cytoplasm)
   Genes: (mazG [b2781] or nudI [b2251]) or nudG [b1759]

106. 5'-nucleotidase (dCMP), EC 3.1.3.5
   H2O + dCMP → Deoxycytidine + Phosphate  (cytoplasm)
   Genes: umpG [b2744] or yfbR [b2291]

107. deoxycytidine deaminase, EC 3.5.4.14
   H+ + H2O + Deoxycytidine → Ammonium + Deoxyuridine  (cytoplasm)
   Genes: cdd [b2143]

108. ribonucleoside-diphosphate reductase (CDP), EC 1.17.4.1
   Reduced thioredoxin + CDP → dCDP + Oxidized thioredoxin + H2O  (cytoplasm)
   Genes: ((nrdA [b2234] and nrdB [b2235]) and trxA [b3781]) or ((nrdA [b2234] and nrdB [b2235]) and trxC [b2582])

109. nucleoside-diphosphate kinase (ATP:CDP), EC 2.7.4.6
   ATP + CDP ⇌ CTP + ADP  (cytoplasm)
   Genes: ndk [b2518] or adk [b0474]

110. nucleoside-triphosphatase (CTP), EC 3.6.1.15
   CTP + H2O → H+ + Phosphate + CDP  (cytoplasm)
   Genes: rsgA [b4161]

111. Nucleoside triphosphate pyrophosphorylase (ctp), EC 3.6.1.65, 3.6.1.8, 3.6.1.9
   CTP + H2O → Diphosphate + H+ + CMP  (cytoplasm)
   Genes: nudG [b1759] or mazG [b2781]

112. ribonucleoside-triphosphate reductase (CTP) (flavodoxin)
   2 H+ + CTP + 2 Flavodoxin reduced → dCTP + H2O + 2 flavodoxin semi oxidized  (cytoplasm)
   Genes: (((((fldA [b0684] and fpr [b3924]) and nrdD [b4238]) and nrdG [b4237]) or (((fldB [b2895] and fpr [b3924]) and nrdD [b4238]) and nrdG [b4237])) or (fldA [b0684] and nrdD [b4238])) or (fldB [b2895] and nrdD [b4238])

113. 5'-nucleotidase (IMP), EC 3.1.3.5
   H2O + IMP → Phosphate + Inosine  (periplasm)
   Genes: ushA [b0480] or aphA [b4055]

114. CMP nucleosidase, EC 3.2.2.10
   H2O + CMP → alpha-D-Ribose 5-phosphate + Cytosine  (cytoplasm)

115. Cytosine deaminase, EC 3.5.4.1
   H+ + Cytosine + H2O → Uracil + Ammonium  (cytoplasm)
   Genes: codA [b0337]

116. 5'-nucleotidase (dCMP), EC 3.1.3.5
   dCMP + H2O → Deoxycytidine + Phosphate  (periplasm)
   Genes: ushA [b0480] or aphA [b4055]

117. ribonucleoside-diphosphate reductase (UDP) (glutaredoxin)
   glutaredoxin (reduced) + UDP → glutaredoxin (oxidized) + H2O + dUDP  (cytoplasm)
   Genes: (((grxA [b0849] and (nrdE [b2675] and nrdF [b2676])) or (grxB [b1064] and (nrdE [b2675] and nrdF [b2676]))) or (grxC [b3610] and (nrdE [b2675] and nrdF [b2676]))) or (grxD [b1654] and (nrdE [b2675] and nrdF [b2676]))

118. ribonucleoside-diphosphate reductase (GDP) (glutaredoxin)
   GDP + glutaredoxin (reduced) → glutaredoxin (oxidized) + H2O + dGDP  (cytoplasm)
   Genes: (((grxA [b0849] and (nrdE [b2675] and nrdF [b2676])) or (grxC [b3610] and (nrdE [b2675] and nrdF [b2676]))) or (grxB [b1064] and (nrdE [b2675] and nrdF [b2676]))) or (grxD [b1654] and (nrdE [b2675] and nrdF [b2676]))

119. Gp4G hydrolase
   P1,P4-Bis(5'-guanosyl) tetraphosphate + H2O → 2 GDP + 2 H+  (cytoplasm)
   Genes: apaH [b0049]

120. ribonucleoside-diphosphate reductase (ADP) (glutaredoxin)
   ADP + glutaredoxin (reduced) → glutaredoxin (oxidized) + H2O + dADP  (cytoplasm)
   Genes: (((grxB [b1064] and (nrdE [b2675] and nrdF [b2676])) or (grxC [b3610] and (nrdE [b2675] and nrdF [b2676]))) or (grxD [b1654] and (nrdE [b2675] and nrdF [b2676]))) or (grxA [b0849] and (nrdE [b2675] and nrdF [b2676]))

121. ribonucleoside-diphosphate reductase (GDP), EC 1.17.4.1
   GDP + Reduced thioredoxin → Oxidized thioredoxin + H2O + dGDP  (cytoplasm)
   Genes: ((nrdA [b2234] and nrdB [b2235]) and trxA [b3781]) or ((nrdA [b2234] and nrdB [b2235]) and trxC [b2582])

122. ribonucleoside-diphosphate reductase (ADP), EC 1.17.4.1
   Reduced thioredoxin + ADP → Oxidized thioredoxin + H2O + dADP  (cytoplasm)
   Genes: ((nrdA [b2234] and nrdB [b2235]) and trxC [b2582]) or ((nrdA [b2234] and nrdB [b2235]) and trxA [b3781])

123. ribonucleoside-diphosphate reductase (UDP), EC 1.17.4.1
   Reduced thioredoxin + UDP → Oxidized thioredoxin + H2O + dUDP  (cytoplasm)
   Genes: ((nrdA [b2234] and nrdB [b2235]) and trxA [b3781]) or ((nrdA [b2234] and nrdB [b2235]) and trxC [b2582])

124. 5'-nucleotidase (CMP), EC 3.1.3.5
   CMP + H2O → Cytidine + Phosphate  (periplasm)
   Genes: ushA [b0480] or aphA [b4055]

125. adenylate cyclase, EC 4.6.1.1
   ATP → Diphosphate + cAMP  (cytoplasm)
   Genes: cyaA [b3806]

126. 3',5'-cyclic-nucleotide phosphodiesterase, EC 3.1.4.17
   cAMP + H2O → AMP + H+  (cytoplasm)
   Genes: dosP [b1489]

127. ATP amine hydrolysis (spontaneous), EC 3.5.4.17, 3.5.4.18
   H+ + ATP + H2O → Ammonium + ITP  (cytoplasm)
   Genes: none (spontaneous)

128. nucleoside-triphosphatase (ITP), EC 3.6.1.15
   H2O + ITP → H+ + IDP + Phosphate  (cytoplasm)
   Genes: rsgA [b4161] or yjjX [b4394]

129. adentylate kinase (ITP)
   AMP + ITP ⇌ IDP + ADP  (cytoplasm)
   Genes: adk [b0474]

130. Nucleoside triphosphate pyrophosphorylase (itp), EC 3.6.1.19
   H2O + ITP → Diphosphate + H+ + IMP  (cytoplasm)
   Genes: rdgB [b2954]

131. 5'-nucleotidase (dGMP), EC 3.1.3.5
   dGMP + H2O → Deoxyguanosine + Phosphate  (periplasm)
   Genes: ushA [b0480] or aphA [b4055]

132. nucleoside-diphosphate kinase (ATP:UDP), EC 2.7.4.6
   ATP + UDP ⇌ UTP + ADP  (cytoplasm)
   Genes: adk [b0474] or ndk [b2518]

133. Nucleoside triphosphate pyrophosphorylase (utp), EC 3.6.1.8, 3.6.1.9
   UTP + H2O → Diphosphate + H+ + UMP  (cytoplasm)
   Genes: mazG [b2781]

134. ribonucleoside-triphosphate reductase (UTP) (flavodoxin)
   UTP + 2 H+ + 2 Flavodoxin reduced → dUTP + H2O + 2 flavodoxin semi oxidized  (cytoplasm)
   Genes: (((((fldA [b0684] and fpr [b3924]) and nrdD [b4238]) and nrdG [b4237]) or (((fldB [b2895] and fpr [b3924]) and nrdD [b4238]) and nrdG [b4237])) or (fldA [b0684] and nrdD [b4238])) or (fldB [b2895] and nrdD [b4238])

135. nucleoside-diphosphate kinase (ATP:GDP), EC 2.7.4.6
   GDP + ATP ⇌ GTP + ADP  (cytoplasm)
   Genes: adk [b0474] or ndk [b2518]

136. 2',3'-cyclic-nucleotide phosphodiesterase (AMP) (periplasm), EC 3.1.4.16
   H2O + 2',3'-Cyclic AMP → H+ + 3'-AMP  (periplasm)
   Genes: cpdB [b4213]

137. 3'-nucleotidase (AMP) (periplasm), EC 3.1.3.6
   H2O + 3'-AMP → Adenosine + Phosphate  (periplasm)
   Genes: cpdB [b4213]

138. 5'-nucleotidase (dIMP) (periplasm), EC 3.1.3.5
   dIMP + H2O → Deoxyinosine + Phosphate  (periplasm)
   Genes: ushA [b0480] or aphA [b4055]

139. nucleoside-triphosphatase (GTP) (periplasm), EC 3.6.1.15
   H2O + GTP → GDP + Phosphate + H+  (periplasm)
   Genes: appA [b0980]

140. ADPribose diphosphatase, EC 3.6.1.13
   ADPribose + H2O → AMP + 2 H+ + alpha-D-Ribose 5-phosphate  (cytoplasm)
   Genes: nudE [b3397] or nudF [b3034]

Subsystem: Nucleotide Salvage Pathway